AGORA2 Escherichia coli KTE81: Flavonoid, isoflavonoid, and polyphenol metabolism
Organism: Escherichia coli KTE81
24 reactions and 21 genes.

reaction | equation | compartment | EC | gene rule | PMID
S-Adenosyl-L-methionine:zymosterol C-methyltransferase | S-Adenosyl-L-methionine + zymosterol <=> S-Adenosyl-L-homocysteine + Fecosterol + H+ | cytosol | - | A1UY_RS05310 or WP_000816232.1 | -
S-Adenosyl-L-methionine: Cycloartenol Methyltransferase | S-Adenosyl-L-methionine + Cycloartenol <=> 24-Methylenecycloartanol + S-Adenosyl-L-homocysteine + H+ | cytosol | - | A1UY_RS05310 or WP_000816232.1 | -
S-Adenosyl-L-methionine:cytochrome-c-L-lysine N6-methyltransferase | Protein N6,N6-dimethyl-L-lysine + S-Adenosyl-L-methionine <=> Protein N6,N6,N6-trimethyl-L-lysine + S-Adenosyl-L-homocysteine | cytosol | - | A1UY_RS08035 | -
S-Adenosyl-L-methionine:calmodulin-L-lysine N6-methyltransferase | S-Adenosyl-L-methionine + Calmodulin L-lysine <=> S-Adenosyl-L-homocysteine + Calmodulin N6-methyl-L-lysine + H+ | cytosol | - | A1UY_RS08035 | -
S-adenosyl-L-methionine:16-methoxy-2,3-dihydro-3-hydroxytabersonine N-methyltransferase | 16-Methoxy-2,3-dihydro-3-hydroxytabersonine + S-Adenosyl-L-methionine <=> S-Adenosyl-L-homocysteine + Deacetoxyvindoline + H+ | cytosol | - | A1UY_RS17905 or WP_000805497.1 | -
S-Adenosyl-L-methionine:5,7,4-trihydroxyflavone 4-O-methyltransferase | S-Adenosyl-L-methionine + Apigenin <=> Acacetin + S-Adenosyl-L-homocysteine + H+ | cytosol | - | A1UY_RS10865 or WP_000098896.1 | -
hydroxycinnamoyl-CoA:anthocyanidin 3,5-diglucoside 5-O-glucoside-6-O-hydroxycinnamoyltransferase | Caffeoyl-CoA + Pelargonidin 3,5-di-beta-D-glucoside <=> CoA + H+ + Pelargonidin 3-glucoside 5-caffeoylglucoside | cytosol | - | A1UY_RS00795 | -
hydroxycinnamoyl-CoA:anthocyanidin 3,5-diglucoside 5-O-glucoside-6-O-hydroxycinnamoyltransferase | Caffeoyl-CoA + Delphinidin 3,5-diglucoside <=> CoA + Delphinidin 3-glucoside 5-caffoyl-glucoside + H+ | cytosol | - | A1UY_RS00795 | -
hydroxycinnamoyl-CoA:anthocyanidin 3,5-diglucoside 5-O-glucoside-6-O-hydroxycinnamoyltransferase | 4-coumaroyl-CoA(4-) + Pelargonidin 3,5-di-beta-D-glucoside <=> Pelargonidin 3-O-beta-D-glucoside 5-O-(6-coumaroyl-beta-D-glucoside) + CoA | cytosol | - | A1UY_RS00795 | -
hydroxycinnamoyl-CoA:anthocyanidin 3,5-diglucoside 5-O-glucoside-6-O-hydroxycinnamoyltransferase | 4-coumaroyl-CoA(4-) + Delphinidin 3,5-diglucoside <=> Delphinidin 3-O-beta-D-glucoside 5-O-(6-coumaroyl-beta-D-glucoside) + CoA | cytosol | - | A1UY_RS00795 | -
hydroxycinnamoyl-CoA:anthocyanidin 3,5-diglucoside 5-O-glucoside-6-O-hydroxycinnamoyltransferase | Caffeoyl-CoA + Cyanin <=> Cyanidin 3-glucoside 5-caffeoylglucoside + CoA + H+ | cytosol | - | A1UY_RS00795 | -
hydroxycinnamoyl-CoA:anthocyanidin 3,5-diglucoside 5-O-glucoside-6-O-hydroxycinnamoyltransferase | 4-coumaroyl-CoA(4-) + Cyanin <=> Cyanidin 3-O-beta-D-glucoside 5-O-(6-coumaroyl-beta-D-glucoside) + CoA | cytosol | - | A1UY_RS00795 | -
Kievitone-hydrate hydro-lyase | Kievitone hydrate <=> H2O + Kievitone | cytosol | - | A1UY_RS12590 | -
4-Methylumbelliferyl-acetate acylhydrolase | 4-Methylumbelliferyl acetate + H2O <=> Acetate + H+ + Hymecromone | cytosol | - | A1UY_RS16215 or WP_000801813.1 | -
Malonyl-CoA:anthranilate N-malonyltransferase | anthranilate + Malonyl-CoA <=> CoA + N-Malonylanthranilate | cytosol | - | WP_001186650.1 or A1UY_RS17740 | -
(R)-mandelate:NAD+ 2-oxidoreductase | NAD+ + (R)-Mandelate <=> Benzoylformate + H+ + NADH | cytosol | - | WP_000799956.1 or A1UY_RS02355 | -
quercetin:oxygen 2,3-oxidoreductase (decyclizing) | O2 + Quercetin <=> 2-Protocatechoylphloroglucinolcarboxylate + carbon monoxide | cytosol | - | WP_000639811.1 | -
(R)-(+)-Citronellal:NAD+ Oxidoreductase | H2O + NAD+ + (R)-(+)-Citronellal <=> Citronellate + 2 H+ + NADH | cytosol | - | WP_000799956.1 or A1UY_RS02355 | -
(S)-(-)-Citronellal:NAD+ Oxidoreductase | H2O + NAD+ + (S)-3,7-Dimethyloct-6-enal <=> Citronellate + 2 H+ + NADH | cytosol | - | WP_000799956.1 or A1UY_RS02355 | -
UDPglucose:trans-cinnamate beta-D-glucosyltransferase | trans-Cinnamate + UDPglucose <=> trans-Cinnamoyl beta-D-glucoside + UDP | cytosol | - | WP_001064015.1 | -
thiomorpholine-3-carboxylate:NADP+ 5,6-oxidoreductase | NADP+ + Thiomorpholine 3-carboxylate <=> 3,4-Dehydrothiomorpholine-3-carboxylate + H+ + NADPH | cytosol | - | A1UY_RS14130 or WP_001028083.1 | -
thiomorpholine-3-carboxylate:NAD+ 5,6-oxidoreductase | NAD+ + Thiomorpholine 3-carboxylate <=> 3,4-Dehydrothiomorpholine-3-carboxylate + H+ + NADH | cytosol | - | A1UY_RS14130 or WP_001028083.1 | -
violaxanthin-neoxanthin isomerase (epoxide-opening) | Violaxanthin <=> Neoxanthin | cytosol | - | A1UY_RS18570 or A1UY_RS15045 | -
violaxanthin-neoxanthin isomerase (epoxide-opening) | 9-cis-Neoxanthin <=> 9-cis-Violaxanthin | cytosol | - | A1UY_RS18570 or A1UY_RS15045 | -

Genes: A1UY_RS05310, WP_000816232.1, A1UY_RS08035, A1UY_RS00795, A1UY_RS12590, A1UY_RS16215, WP_000801813.1, WP_001186650.1, A1UY_RS17740, A1UY_RS17905, WP_000805497.1, WP_000799956.1, A1UY_RS02355, WP_000639811.1, A1UY_RS10865, WP_000098896.1, WP_001064015.1, A1UY_RS14130, WP_001028083.1, A1UY_RS18570, A1UY_RS15045